One subsystem of Path2Models BMID000000140793, a genome-scale metabolic model of Methylibium petroleiphilum (strain PM1): 30 reactions and 48 genes.
The model assigns no subsystems; reactions are grouped by the KEGG pathway of their KEGG reaction, so a group may be only a fragment of its pathway. Arrows are two-way because the pipeline did not curate directions.

reaction | equation | compartment | EC | gene rule | PMID
5-phosphoribosylamine:diphosphate phospho-alpha-D-ribosyltransferase (glutamate-amidating) | H2O + L-glutamine zwitterion + 5-phosphoribosyl diphosphate ⇌ diphosphate(3-) + 5-phosphonato-D-ribosylaminium(1-) + L-glutamate | intracellular | 2.4.2.14 | Mpe_A2151 or MetaCyc_GHBE_2180_MONOMER | -
hydrogen-carbonate:L-glutamine amido-ligase (ADP-forming, carbamate-phosphorylating) | H2O + 2 ATP + L-glutamine zwitterion + bicarbonate ⇌ 2 H(+) + carbamoyl phosphate(2-) + 2 ADP + L-glutamate + phosphate | intracellular | 6.3.5.5 | Mpe_A1261 or Mpe_A1262 or MetaCyc_GHBE_1274_MONOMER or MetaCyc_GHBE_1275_MONOMER | -
carbamoyl-phosphate:L-aspartate carbamoyltransferase | H(+) + N-carbamoyl-L-aspartate(2-) + phosphate ⇌ carbamoyl phosphate(2-) + L-aspartate(1-) | intracellular | 2.1.3.2 | Mpe_A0708 or MetaCyc_GHBE_716_MONOMER | -
IMP:L-aspartate ligase (GDP-forming) | H(+) + IMP(2-) + L-aspartate(1-) + GTP ⇌ 2 H(+) + GDP(2-) + N(6)-(1,2-dicarboxylatoethyl)-AMP(4-) + phosphate | intracellular | 6.3.4.4 | Mpe_A1985 or MetaCyc_GHBE_2012_MONOMER | -
N6-(1,2-dicarboxyethyl)AMP AMP-lyase (fumarate-forming) | AMP + fumarate(2-) ⇌ N(6)-(1,2-dicarboxylatoethyl)-AMP(4-) | intracellular | 4.3.2.2 | Mpe_A3624 or MetaCyc_GHBE_3669_MONOMER | -
L-aspartate:L-glutamine amido-ligase (AMP-forming) | H2O + ATP + L-glutamine zwitterion + L-aspartate(1-) ⇌ H(+) + diphosphate(3-) + AMP + L-asparagine zwitterion + L-glutamate | intracellular | 6.3.5.4 | Mpe_A2724 or Mpe_A1865 or Mpe_A1913 or Mpe_A3102 or Mpe_A3103 or MetaCyc_GHBE_2757_MONOMER | -
L-Asparagine amidohydrolase | NH4(+) + L-aspartate(1-) ⇌ L-asparagine zwitterion + H2O | intracellular | 3.5.1.1, 3.5.1.38, 3.5.5.4 | Mpe_A1865 or Mpe_A1913 or Mpe_A2724 or MetaCyc_GHBE_1887_MONOMER | -
L-aspartate:ammonia ligase (AMP-forming) | H(+) + diphosphate(3-) + AMP + L-asparagine zwitterion ⇌ NH4(+) + ATP + L-aspartate(1-) | intracellular | 6.3.1.1, 6.3.5.4 | Mpe_A1865 or Mpe_A1913 or Mpe_A2724 or MetaCyc_GHBE_2757_MONOMER | -
L-Aspartic acid:oxygen oxidoreductase (deaminating) | H2O + dioxygen + L-aspartate(1-) ⇌ NH4(+) + hydrogen peroxide + oxaloacetate | intracellular | 1.4.3.15, 1.4.3.16, 1.4.3.2 | Mpe_A1551 | -
L-glutamate:NAD+ oxidoreductase (deaminating) | H2O + NAD(+) + L-glutamate ⇌ H(+) + NADH(2-) + NH4(+) + 2-oxoglutarate | intracellular | 1.4.1.2, 1.4.1.3, 1.4.1.4 | Mpe_A3745 or Mpe_A3102 or Mpe_A3103 | -
L-Alanine:2-oxoglutarate aminotransferase | pyruvate + L-glutamate ⇌ 2-oxoglutarate + L-alanine zwitterion | intracellular | 2.6.1.2 | Mpe_A1540 or Mpe_A3261 | -
L-Glutamate:NADP+ oxidoreductase (transaminating) | H(+) + 2-oxoglutarate + L-glutamine zwitterion + NADPH ⇌ NADP(+) + 2 L-glutamate | intracellular | 1.4.1.13 | Mpe_A3102 or Mpe_A3103 or Mpe_A3745 or Mpe_A2724 or MetaCyc_GHBE_3665_MONOMER | -
L-glutamate:NAD+ oxidoreductase (transaminating) | H(+) + NADH(2-) + 2-oxoglutarate + L-glutamine zwitterion ⇌ NAD(+) + 2 L-glutamate | intracellular | 1.4.1.14 | Mpe_A3102 or Mpe_A3103 or Mpe_A3745 or Mpe_A2724 or MetaCyc_GHBE_3665_MONOMER or MetaCyc_GHBE_3139_MONOMER or MetaCyc_GHBE_3140_MONOMER | -
L-Glutamate:NADP+ oxidoreductase (deaminating) | H2O + NADP(+) + L-glutamate ⇌ H(+) + NH4(+) + 2-oxoglutarate + NADPH | intracellular | 1.4.1.13, 1.4.1.2, 1.4.1.3, 1.4.1.4 | Mpe_A3745 or Mpe_A3102 or Mpe_A3103 or MetaCyc_GHBE_3790_MONOMER or MetaCyc_GHBE_3665_MONOMER | -
4-aminobutanoate:2-oxoglutarate aminotransferase | 4-oxobutanoate + L-glutamate ⇌ 4-aminobutanoate + 2-oxoglutarate | intracellular | 2.6.1.19 | Mpe_A1910 or MetaCyc_GHBE_1933_MONOMER | -
4-aminobutyrate transaminase (pyruvate dependent) | 4-oxobutanoate + L-alanine zwitterion ⇌ 4-aminobutanoate + pyruvate | intracellular | 2.6.1.-, 2.6.1.96 | Mpe_A1910 | -
L-Alanine:glyoxylate aminotransferase | pyruvate + glycine ⇌ L-alanine zwitterion + glyoxylate | intracellular | 2.6.1.44 | Mpe_A3261 or Mpe_A1540 | -
L-Alanine:NAD+ oxidoreductase (deaminating) | H2O + L-alanine zwitterion + NAD(+) ⇌ H(+) + NADH(2-) + NH4(+) + pyruvate | intracellular | 1.4.1.1 | Mpe_A1540 or Mpe_A3261 | -
Succinate-semialdehyde:NAD+ oxidoreductase | 2 H(+) + NADH(2-) + succinate(2-) ⇌ 4-oxobutanoate + H2O + NAD(+) | intracellular | 1.2.1.16, 1.2.1.24 | Mpe_A2324 | -
(S)-1-pyrroline-5-carboxylate:NAD+ oxidoreductase | 2 H2O + (S)-1-pyrroline-5-carboxylate + NAD(+) ⇌ H(+) + NADH(2-) + L-glutamate | intracellular | 1.5.1.-, 1.5.1.12 | Mpe_A3747 or Mpe_A3748 | -
L-Glutamate:ammonia ligase (ADP-forming) | H(+) + L-glutamine zwitterion + ADP + phosphate ⇌ NH4(+) + ATP + L-glutamate | intracellular | 6.3.1.2 | Mpe_A1901 or Mpe_A1911 or Mpe_A2076 or Mpe_A1913 or MetaCyc_GHBE_1924_MONOMER or MetaCyc_GHBE_1934_MONOMER or MetaCyc_GHBE_2102_MONOMER | -
L-Glutamine amidohydrolase | H2O + L-glutamine zwitterion ⇌ NH4(+) + L-glutamate | intracellular | 1.4.1.13, 1.4.7.1, 3.5.1.2, 3.5.1.38, 4.3.3.6, 6.3.5.4, 6.3.5.5 | Mpe_A1913 or Mpe_A1901 or Mpe_A1911 or Mpe_A2076 or MetaCyc_GHBE_2757_MONOMER or MetaCyc_GHBE_3665_MONOMER or MetaCyc_GHBE_1274_MONOMER or MetaCyc_GHBE_1275_MONOMER or MetaCyc_GHBE_1936_MONOMER | -
(S)-1-pyrroline-5-carboxylate:NADP+ oxidoreductase | 2 H2O + (S)-1-pyrroline-5-carboxylate + NADP(+) ⇌ H(+) + NADPH + L-glutamate | intracellular | 1.5.1.12 | Mpe_A3747 or Mpe_A3748 or MetaCyc_GHBE_3792_MONOMER | -
L-glutamine:D-fructose-6-phosphate isomerase (deaminating) | L-glutamine zwitterion + beta-D-fructofuranose 6-phosphate(2-) ⇌ 2-ammonio-2-deoxy-D-glucopyranose 6-phosphate(1-) + L-glutamate | intracellular | 2.6.1.16 | Mpe_A0560 or MetaCyc_GHBE_568_MONOMER | -
L-Aspartate:2-oxoglutarate aminotransferase | oxaloacetate + L-glutamate ⇌ 2-oxoglutarate + L-aspartate(1-) | intracellular | 2.6.1.1 | Mpe_A1540 or MetaCyc_GHBE_1417_MONOMER | -
L-Citrulline:L-aspartate ligase (AMP-forming) | H(+) + diphosphate(3-) + AMP + (N(omega)-L-arginino)succinate(1-) ⇌ L-citrulline zwitterion + ATP + L-aspartate(1-) | intracellular | 6.3.4.5 | Mpe_A3035 or MetaCyc_GHBE_3072_MONOMER | -
L-Aspartate ammonia-lyase | NH4(+) + fumarate(2-) ⇌ L-aspartate(1-) | intracellular | 3.5.1.38, 4.3.1.1 | Mpe_A1913 | -
L-alanine:oxaloacetate aminotransferase | pyruvate + L-aspartate(1-) ⇌ L-alanine zwitterion + oxaloacetate | intracellular | 2.6.1.12 | Mpe_A1540 or Mpe_A3261 | -
Succinate-semialdehyde:NADP+ oxidoreductase | 2 H(+) + succinate(2-) + NADPH ⇌ 4-oxobutanoate + H2O + NADP(+) | intracellular | 1.2.1.16, 1.2.1.79 | Mpe_A2324 or MetaCyc_GHBE_2354_MONOMER | -
2-(Nomega-L-arginino)succinate arginine-lyase (fumarate-forming) | L-argininium(1+) + fumarate(2-) ⇌ (N(omega)-L-arginino)succinate(1-) | intracellular | 4.3.2.1 | Mpe_A1111 or MetaCyc_GHBE_1121_MONOMER | -

Genes: Mpe_A2151, MetaCyc_GHBE_2180_MONOMER, Mpe_A3624, MetaCyc_GHBE_3669_MONOMER, Mpe_A1985, MetaCyc_GHBE_2012_MONOMER, Mpe_A1261, Mpe_A1262, MetaCyc_GHBE_1274_MONOMER, MetaCyc_GHBE_1275_MONOMER, Mpe_A0708, MetaCyc_GHBE_716_MONOMER, Mpe_A2724, Mpe_A1865, Mpe_A1913, Mpe_A3102, Mpe_A3103, MetaCyc_GHBE_2757_MONOMER, MetaCyc_GHBE_1887_MONOMER, Mpe_A1551, Mpe_A3035, MetaCyc_GHBE_3072_MONOMER, Mpe_A1111, MetaCyc_GHBE_1121_MONOMER, Mpe_A3261, Mpe_A1540, Mpe_A2324, MetaCyc_GHBE_2354_MONOMER, Mpe_A3745, MetaCyc_GHBE_3665_MONOMER, MetaCyc_GHBE_3139_MONOMER, MetaCyc_GHBE_3140_MONOMER, MetaCyc_GHBE_3790_MONOMER, Mpe_A1910, MetaCyc_GHBE_1933_MONOMER, Mpe_A1901, Mpe_A1911, Mpe_A2076, MetaCyc_GHBE_1924_MONOMER, MetaCyc_GHBE_1934_MONOMER, MetaCyc_GHBE_2102_MONOMER, MetaCyc_GHBE_1936_MONOMER, Mpe_A3747, Mpe_A3748, MetaCyc_GHBE_3792_MONOMER, Mpe_A0560, MetaCyc_GHBE_568_MONOMER, MetaCyc_GHBE_1417_MONOMER

Subsystem: Alanine, aspartate and glutamate metabolism